Xylene degradation in Limosilactobacillus reuteri subsp. reuteri JCM 1112 = DSM 20016
Subsystem of Lactobacillus reuteri JCM 1112 (Tjmoutinho/Lactobacillus), a genome-scale metabolic model of Limosilactobacillus reuteri subsp. reuteri JCM 1112 = DSM 20016. It holds 3 reactions and 2 genes.
The model file names no subsystems; reactions are grouped by the subsystem or pathway that their identifiers have in BiGG, VMH, KEGG or MetaCyc, so a group may be only a fragment of its pathway.

1. 2-Hydroxy-6-oxo-7-methylocta-2,4-dienoate acylhydrolase (rxn03665_c), EC 3.7.1.-
   H2O + 2-Hydroxy-6-oxo-7-methylocta-2,4-dienoate <-> H+ + Oxopent-4-enoate + Isobutyrate  (cytosol)
   Genes: 557433_._4_._peg_._1772

2. 2-hydroxymuconic semi-aldehyde (m-xylene) (rxn03486_c), EC 3.7.1.-
   Acetate + H+ + Oxopent-4-enoate <-> H2O + 2-Hydroxy-6-oxo-hept-2,4-dienoate  (cytosol)
   Genes: 557433_._4_._peg_._1772

3. propanal:NAD+ oxidoreductase (CoA-acylating) (rxn09944_c), EC 1.2.1.-, 1.2.1.87
   NAD + CoA + Propanal <-> NADH + H+ + Propionyl-CoA  (cytosol)
   Genes: 557433_._4_._peg_._1792